One subsystem of The Consensus Genome-Scale Metabolic Model of Yeast (saranicolesousa/S4WC), a genome-scale metabolic model of Saccharomyces cerevisiae S288C: 6 reactions and 1 gene.

1. leukotriene A4 hydrolase, EC 3.3.2.6
   H2O + leukotriene A4 <=> (5S,6S)-di-HETE  (cytoplasm)
   Genes: LAP2 [YNL045W]
   Evidence: PMID 11601994

2. leukotriene A4 hydrolase, EC 3.3.2.6
   H2O + leukotriene A4 <=> (5S,6S)-di-HETE  (nucleus)
   Genes: LAP2 [YNL045W]
   Evidence: PMID 11601994

3. leukotriene A4 hydrolase, EC 3.3.2.6
   H2O + leukotriene A4 <=> Delta(6)-trans,Delta(8)-cis-leukotriene B4  (cytoplasm)
   Genes: LAP2 [YNL045W]
   Evidence: PMID 11601994

4. leukotriene A4 hydrolase, EC 3.3.2.6
   H2O + leukotriene A4 <=> Delta(6)-trans,Delta(8)-cis-leukotriene B4  (nucleus)
   Genes: LAP2 [YNL045W]
   Evidence: PMID 11601994

5. leukotriene A4 hydrolase, EC 3.3.2.6
   H2O + leukotriene A4 <=> leukotriene B4  (cytoplasm)
   Genes: LAP2 [YNL045W]
   Evidence: PMID 11601994
   KEGG R03057; MetaNetX MNXR107919

6. leukotriene A4 hydrolase, EC 3.3.2.6
   H2O + leukotriene A4 <=> leukotriene B4  (nucleus)
   Genes: LAP2 [YNL045W]
   Evidence: PMID 11601994
   KEGG R03057; MetaNetX MNXR107919

Subsystem: Arachidonic acid metabolism